# De Novo Triacylglycerol Biosynthesis TG(20:0/16:0/i-12:0) (SMP0105452, PW106493)

Organism: Rattus norvegicus
Category: Metabolic

## Reactions
1. NADH + Dihydroxyacetone phosphate + Hydrogen Ion => NAD + Glycerol 3-phosphate; enzyme: Glycerol-3-phosphate dehydrogenase [NAD(+)], cytoplasmic (Gpd1l)
2. Eicosanoyl-CoA + Glycerol 3-phosphate => Coenzyme A + LPA(20:0/0:0); enzyme: Glycerol-3-phosphate acyltransferase 2, mitochondrial (Gpat2)
3. Transport: LPA(20:0/0:0) [Mitochondrial Outer Membrane] => LPA(20:0/0:0) [Endoplasmic Reticulum Membrane]
4. LPA(20:0/0:0) + Palmityl-CoA => Coenzyme A + PA(20:0/16:0); enzyme: 1-acylglycerol-3-phosphate O-acyltransferase 1
5. Water + PA(20:0/16:0) => DG(20:0/16:0/0:0) + Phosphate; enzyme: Lipin 2
6. DG(20:0/16:0/0:0) + Isododecanoyl-CoA => Coenzyme A + TG(20:0/16:0/i-12:0); enzyme: Diacylglycerol O-acyltransferase (Dgat1)

## Linked pathways
Glycolysis via Dihydroxyacetone phosphate

## Proteins
Glycerol-3-phosphate dehydrogenase [NAD(+)] (Gpd1l, D3ZAP9); Glycerol-3-phosphate acyltransferase 2, mitochondrial (Gpat2, D3ZI76); 1-acylglycerol-3-phosphate O-acyltransferase 1; Lipin 2; Diacylglycerol O-acyltransferase 1 (Dgat1, Q9ERM3)

## Metabolites
Coenzyme A; DG(20:0/16:0/0:0); Dihydroxyacetone phosphate; Eicosanoyl-CoA; Glycerol 3-phosphate; Hydrogen Ion; Isododecanoyl-CoA; LPA(20:0/0:0); NAD; NADH; PA(20:0/16:0); Palmityl-CoA; Phosphate; TG(20:0/16:0/i-12:0); Water

## Description
A triglyceride (TG, triacylglycerol, TAG, or triacylglyceride) is an ester derived from glycerol and three fatty acids. Triglycerides are the main constituents of body fat in humans and other animals, as well as vegetable fat. They are also present in the blood to enable the bidirectional transference of adipose fat and blood glucose from the liver, and are a major component of human skin oils (Wikipedia). De novo biosynthesis of triglycerides is also known as the phosphatidic acid pathway, and it is mainly associated with the liver and adipose tissue. All membrane-localized enzymes are coloured dark green in the image. First, dihydroxyacetone phosphate (or glycerone phosphate) from glycolysis is used by the cytosolic enzyme glycerol-3-phosphate dehydrogenase [NAD(+)] to synthesize sn-glycerol 3-phosphate. Second, the mitochondrial outer membrane enzyme glycerol-3-phosphate acyltransferase esterifies an acyl-group to the sn-1 position of sn-glycerol 3-phosphate to form 1-acyl-sn-glycerol 3-phosphate (lysophosphatidic acid or LPA). The next three steps are localized to the endoplasmic reticulum membrane. The enzyme 1-acyl-sn-glycerol-3-phosphate acyltransferase converts LPA into phosphatidic acid (1,2-diacyl-sn-glycerol 3-phosphate) by esterifying an acyl-group to the sn-2 position of the glycerol backbone. Next, magnesium-dependent phosphatidate phosphatase catalyzes the conversion of phosphatidic acid into diacylglycerol. Last, the enzyme diacylglycerol O-acyltransferase synthesizes triacylglycerol from diacylglycerol and a fatty acyl-CoA.